One subsystem of Mada85 (Talon-Jost/SynCom), a genome-scale metabolic model of an organism or community that the file does not name: 8 reactions and 1 gene.

reaction | equation | compartment | EC | gene rule | PMID
ATP:glycerol 3-phosphotransferase | ATP + Glycerol → H+ + ADP + Glycerol-3-phosphate | cytosol | 2.7.1.30 | gnl_DSMZ_unitig_0_quiver_consensus_2058253_2059761 | -
glycerol-3-phosphate dehydrogenase (menaquinone 7) | Glycerol-3-phosphate + Menaquinone 7 → Glycerone-phosphate + mql7 | cytosol | 1.1.5.3 | - | -
sn-glycerol 3-phosphate:ubiquinone-8 oxidoreductase | Glycerol-3-phosphate + Ubiquinone-8 → Glycerone-phosphate + Ubiquinol-8 | cytosol | 1.1.5.3 | - | -
glycerol-3-phosphate dehydrogenase (menaquinone-8) | Glycerol-3-phosphate + Menaquinone 8 → Glycerone-phosphate + Menaquinol 8 | cytosol | 1.1.5.3 | - | -
anaerobic glycerol-3-phosphate dehydrogenase | Glycerol-3-phosphate + 2-Demethylmenaquinone 8 → Glycerone-phosphate + 2-Demethylmenaquinol 8 | cytosol | 1.1.5.3 | - | -
glycerol-3-phosphate dehydrogenase (methylmenaquinone 7) | Glycerol-3-phosphate + methylmenaquinone 7 → Glycerone-phosphate + methymenaquinol 7 | cytosol | 1.1.5.3 | - | -
sn-glycerol 3-phosphate:ubiquinone oxidoreductase | Glycerol-3-phosphate + Q → Glycerone-phosphate + QH2 | cytosol | 1.1.5.3 | - | -
sn-glycerol 3-phosphate:quinone oxidoreductase | Glycerol-3-phosphate + Chinone → Glycerone-phosphate + Quinol | cytosol | 1.1.5.3 | - | -

Subsystem: glycerol degradation I